One subsystem of Core_model_1_0_0_alpha (Subasree514/Flux_Simulations), a genome-scale metabolic model of an organism or community that the file does not name: 4 reactions.

- 2 H+ [mitochondrion] + UBIQUINOL [mitochondrion innermembrane interacting with inter membrane space] + 2 Cytochromes C Oxidized [mitochondrion innermembrane interacting with inter membrane space] -> 4 H+ [cytoplasm] + 2 Cytochromes C Reduced [mitochondrion innermembrane interacting with inter membrane space] + UBIQUINONE [mitochondrion innermembrane interacting with inter membrane space]. 1.10.2.2-RXN:Ubiquinol--cytochrome c reductase, no gene assigned.
- 8 H+ [mitochondrion] + 4 Cytochromes C Reduced [mitochondrion innermembrane interacting with inter membrane space] + OXYGEN-MOLECULE [mitochondrion] -> 2 H2O [mitochondrion] + 4 H+ [cytoplasm] + 4 Cytochromes C Oxidized [mitochondrion innermembrane interacting with inter membrane space]. CYTOCHROME-C-OXIDASE-RXN:Cytochrome-c oxidase (EC 1.9.3.1), no gene assigned.
- 2 H+ [mitochondrion] + 2 Cytochromes C Oxidized [mitochondrion innermembrane interacting with cristal space] + UBIQUINOL [mitochondrion innermembrane interacting with cristal space] -> UBIQUINONE [mitochondrion innermembrane interacting with cristal space] + 4 H+ [mitochondrial intermembrane space] + 2 Cytochromes C Reduced [mitochondrion innermembrane interacting with cristal space]. 1.10.2.2-RXN:Ubiquinol--cytochrome c reductase, no gene assigned.
- 8 H+ [mitochondrion] + OXYGEN-MOLECULE [mitochondrion] + 4 Cytochromes C Reduced [mitochondrion innermembrane interacting with cristal space] -> 4 Cytochromes C Oxidized [mitochondrion innermembrane interacting with cristal space] + 4 H+ [mitochondrial intermembrane space] + 2 H2O [mitochondrion]. CYTOCHROME-C-OXIDASE-RXN:Cytochrome-c oxidase (EC 1.9.3.1), no gene assigned.

Subsystem: aerobicrespiration--electrondonorII